Roseibacterium-elongatum (paromita98/RECONSTRUCTION-OF-GENOME-SCALE-METABOLIC-MODEL): UDP-N-acetylmuramoyl-pentapeptide biosynthesis I (meso-diaminopimelate containing)
Organism: Roseicyclus elongatus
10 reactions and 7 genes.

reaction | equation | compartment | EC | gene rule | PMID
glutamate racemase | L-Glutamate <-> D-Glutamate | cytosol | 5.1.1.3 | - | -
UDP-N-acetylmuramoyl-L-alanine:D-glutamate ligase(ADP-forming) | ATP + D-Glutamate + UDP-N-acetylmuramoyl-L-alanine -> Phosphate + H+ + ADP + UDP-N-acetylmuramoyl-L-alanyl-D-glutamate | cytosol | 6.3.2.9 | NZ_CP004372_1_3300733_3299639 | -
UDP-N-acetylmuramoyl-L-alanyl-D-glutamate:(L)-meso-2,6-diaminoheptanedioate gamma-ligase (ADP-forming) | ATP + meso-2,6-Diaminopimelate + UDP-N-acetylmuramoyl-L-alanyl-D-glutamate -> Phosphate + H+ + ADP + UDP-N-acetylmuramoyl-L-alanyl-D-gamma-glutamyl-meso-2-6-diaminopimelate | cytosol | 6.3.2.13 | NZ_CP004372_1_3304943_3303717 | -
UDP-N-acetylmuramoyl-L-alanyl-D-glutamyl-meso-2,6-diaminoheptanedioate:D-alanyl-D-alanine ligase(ADP-forming) | ATP + Ala-Ala + UDP-N-acetylmuramoyl-L-alanyl-D-gamma-glutamyl-meso-2-6-diaminopimelate -> Phosphate + H+ + ADP + UDP-N-acetylmuramoyl-L-alanyl-D-glutamyl-6-carboxy-L-lysyl-D-alanyl- D-alanine | cytosol | 6.3.2.10 | NZ_CP004372_1_3303705_3302332 | -
Phosphoenolpyruvate:UDP-N-acetyl-D-glucosamine 1-carboxyvinyl-transferase | Phosphoenolpyruvate + UDP-N-acetylglucosamine -> Phosphate + UDP-N-acetylglucosamine enolpyruvate | cytosol | 2.5.1.7 | NZ_CP004372_1_3425404_3424139 | -
UDP-N-acetylmuramate:NADP+ oxidoreductase | H+ + NADH + UDP-N-acetylglucosamine enolpyruvate -> NAD + UDP-MurNAc | cytosol | 1.3.1.98, 1.1.1.158 | NZ_CP004372_1_3294818_3293880 | -
UDP-N-acetylmuramate:L-alanine ligase (ADP-forming) | ATP + L-Alanine + UDP-MurNAc -> Phosphate + H+ + ADP + UDP-N-acetylmuramoyl-L-alanine | cytosol | 6.3.2.8 | NZ_CP004372_1_3296718_3295411 | -
UDP-N-acetylmuramate:NADP+ oxidoreductase | H+ + NADPH + UDP-N-acetylglucosamine enolpyruvate -> NADP + UDP-MurNAc | cytosol | 1.3.1.98, 1.1.1.158 | NZ_CP004372_1_3294818_3293880 | -
D-AlanineD-Alanine ligase (ADP-forming) | ATP + 2 D-Alanine -> Phosphate + H+ + ADP + Ala-Ala | cytosol | 6.3.2.4 | NZ_CP004372_1_3293777_3292860 | -
UDP-N-acetylmuramoyl-L-alanyl-D-glutamyl-L-lysine:alanyl-D-alanine ligase (ADP-forming) | ATP + Ala-Ala + UDP-N-acetylmuramoyl-L-alanyl-D-glutamyl-L-lysine -> Phosphate + H+ + ADP + UDP-N-acetylmuramoyl-L-alanyl-D-glutamyl-L-lysyl-D-alanyl-D-alanine | cytosol | 6.3.2.10 | NZ_CP004372_1_3303705_3302332 | -

Genes: NZ_CP004372_1_3425404_3424139, NZ_CP004372_1_3293777_3292860, NZ_CP004372_1_3300733_3299639, NZ_CP004372_1_3304943_3303717, NZ_CP004372_1_3294818_3293880, NZ_CP004372_1_3296718_3295411, NZ_CP004372_1_3303705_3302332